inosine-5'-phosphate biosynthesis II in an organism or community that the file does not name
Subsystem of filtered-Reactions.tbl (DriesClose/Validation-PaRMMoSaHN), a genome-scale metabolic model of an organism or community that the file does not name. It holds 3 reactions and 1 gene.

reaction | equation | compartment | EC | gene rule | PMID
N6-(1,2-dicarboxyethyl)AMP AMP-lyase (fumarate-forming) | Adenylosuccinate <-> AMP + Fumarate | cytosol | 4.3.2.2 | - | -
1-(5'-Phosphoribosyl)-5-amino-4-(N-succinocarboxamide)-imidazole AMP-lyase | SAICAR <-> H+ + Fumarate + AICAR | cytosol | 4.3.2.2 | - | -
1-(5-Phosphoribosyl)-5-amino-4-carboxyimidazole:L-aspartate ligase (ADP-forming) | ATP + L-Aspartate + 5'-Phosphoribosyl-4-carboxy-5-aminoimidazole -> H+ + ADP + Phosphate + SAICAR | cytosol | 6.3.2.6 | KMAKEL_20465 | -